33010.11 (emmamglass/PATHGENN), a genome-scale metabolic model of Cutibacterium avidum: subsystems with one or two reactions
The model file names no subsystems; reactions are grouped by the subsystem or pathway that their identifiers have in BiGG, VMH, KEGG or MetaCyc, so a group may be only a fragment of its pathway.
Identifiers like pra:PALO_02445 are KEGG genes, often of other species, which seem to stand in for this genome's matching genes.

lactose degradation II
- 3-Ketolactose + H2O ⇌ 3-Keto-beta-D-galactose + beta-D-Glucose in the cytosol. 3-Ketolactose Hydrolase (EC 3.2.1.23), encoded by pra:PALO_02445 or air:NCTC12972_01123 or ttm:Tthe_1930.

Biosynthesis of ansamycins
- Aminofructose 6-phosphate + ribose-5-phosphate ⇌ Iminoerythrose 4-phosphate + Sedoheptulose7-phosphate in the cytosol. 1-deoxy-1-imino-D-erythrose 4-phosphate synthase (EC 2.2.1.1), encoded by lwi:UE46_12265 or apv:Apar_0129 or pra:PALO_10705 or ebf:D782_4200.

Carbon fixation in photosynthetic organisms
- D-fructose-6-phosphate + Glyceraldehyde3-phosphate ⇌ D-Erythrose4-phosphate + D-Xylulose5-phosphate in the cytosol. Transketolase, Putative (EC 2.2.1.1), encoded by lwi:UE46_12265 or apv:Apar_0129 or pra:PALO_10705 or ebf:D782_4200.
- Glycerone-phosphate + D-Erythrose4-phosphate ⇌ Sedoheptulose 1,7-bisphosphate in the cytosol. Sedoheptulose 1,7-Bisphosphate D-Glyceraldehyde-3-Phosphate-Lyase (EC 4.1.2.-, 4.1.2.13), encoded by prl:BCB70_08365 or pvc:G3341_00515 or pra:PALO_00880.

Sulfur metabolism
- HCN + H2S2O3 ⇌ Thiocyanate + Sulfite + H+ in the cytosol. thiosulfate:cyanide sulfurtranserase (EC 2.8.1.1), encoded by pra:PALO_00950.
- Decylubiquinone + 2 H2S2O3 ⇌ Decylubiquinol + Tetrathionate in the cytosol. thiosulfate:6-decylubiquinone oxidoreductase (EC 1.8.5.2), encoded by hpel:HZS54_03785.

Carbon fixation pathways in prokaryotes
- NADP + Propionyl-CoA ⇌ Acrylyl-CoA + NADPH + H+ in the cytosol. Propanoyl-Coa:Nadp+ 2-Oxidoreductase, Nucleus (EC 1.3.1.-, 1.3.1.84), encoded by vah:G7081_01815 or pses:PSCI_5565.
- (E)-3-carboxybut-2-enoyl-CoA + H2O ⇌ L-Citramalyl-CoA in the cytosol. (3S)-citramalyl-CoA hydro-lyase (mesaconyl-C4-CoA-forming) (EC 4.2.1.153), encoded by pra:PALO_11370.

Steroid hormone biosynthesis
- Estrone 3-sulfate + H2O → Estrone + Sulfate + H+ in the cytosol. Estrone 3-sulfate sulfohydrolase (EC 3.1.6.1, 3.1.6.2), encoded by esg:EsVE80_00870 or vir:X953_15095 or aka:TKWG_21235.

Xylene degradation
- Propanal + NAD + CoA ⇌ NADH + H+ + Propionyl-CoA in the cytosol. Propanal:Nad+ Oxidoreductase (Coa-Acylating) (EC 1.2.1.-, 1.2.1.87), encoded by pra:PALO_02255.

Butanoate metabolism
- 4-Hydroxybutanoate + Acetyl-CoA ⇌ Acetate + 4-Hydroxybutyryl-CoA in the cytosol. RXN-8889 (EC 2.8.3.-), encoded by tfr:BR63_10070.

molybdenum cofactor biosynthesis
- Molybdopterin + ATP ⇌ 5'-O-{[({[(5aR,8R,9aR)-2-amino-4-oxo-6-sulfanyl-7-sulfido-3,5,5a,8,9a,10-hexahydro-4H-pyrano[3,2-g]pteridin-8-yl]methoxy}phosphinato)oxy]phosphinato}adenosine + PPi in the cytosol. ATP:molybdopterin adenylyltransferase (EC 2.7.7.75), encoded by rpne:NCTC8284_03738.
- Molybdate + H+ + 5'-O-{[({[(5aR,8R,9aR)-2-amino-4-oxo-6-sulfanyl-7-sulfido-3,5,5a,8,9a,10-hexahydro-4H-pyrano[3,2-g]pteridin-8-yl]methoxy}phosphinato)oxy]phosphinato}adenosine ⇌ Mo-molybdopterin + H2O + AMP in the cytosol. Adenylyl-Molybdopterin:Molybdate Molybdate Transferase (Amp-Forming) (EC 2.10.1.1), encoded by tes:BW730_11485 or pra:PALO_08270 or aai:AARI_04680 or lxl:KDY119_02433 or iva:Isova_2221.

Biosynthesis of type II polyketide products
- Plicamycin → 4'-keto-mithramycin + 2 H+ in the cytosol. R09354, encoded by ag:CAK50787.

superpathway of (Kdo)2-lipid A biosynthesis
- D-Ribulose5-phosphate ⇌ D-Arabinose5-phosphate in the cytosol. D-Arabinose-5-Phosphate Aldose-Ketose-Isomerase (EC 5.3.1.13), encoded by bcv:Bcav_1704.

Lipopolysaccharide biosynthesis
- UDP-2,3-bis(3-hydroxytetradecanoyl)glucosamine + Lipid X ⇌ Lipid A disaccharide + UDP in the cytosol. Udp-2,3-Bis(3-Hydroxytetradecanoyl)Glucosamine:2,3-Bis-(3-Hydroxytetradecanoyl)-Alpha-D-Glucosaminyl-1-Phosphate 2,3-Bis(3-Hydroxytetradecanoyl)-Glucosaminyltransferase (EC 2.4.1.182), encoded by bacc:BRDCF_p905.

Phenylpropanoid biosynthesis
- 5-Hydroxyferuloyl-CoA + S-Adenosyl-L-methionine ⇌ Sinapoyl-CoA + S-Adenosyl-homocysteine + H+ in the cytosol. S-Adenosyl-L-Methionine:Caffeoyl-Coa 3-O-Methyltransferase (EC 2.1.1.104), encoded by lby:Lbys_1586.
- beta-D-Glucosyl-2-coumarinate + H2O ⇌ 2-Coumarinate + beta-D-Glucose in the cytosol. Beta-D-Glucosyl-2-Coumarinate Glucohydrolase (EC 3.2.1.21), encoded by lxy:O159_27230 or noa:BKM31_32915 or now:GBF35_11770 or pra:PALO_06090.

beta-alanine biosynthesis II
- ATP + CoA + Propionate → PPi + AMP + H+ + Propionyl-CoA in the cytosol. Propionate--Coa Ligase (EC 6.2.1.1, 6.2.1.17), encoded by acij:JS278_01937 or aji:C0Z10_07930.

superpathway of cytosolic glycolysis (plants), pyruvate dehydrogenase and TCA cycle
- NAD + CoA + 2-Oxoglutarate ⇌ Succinyl-CoA + NADH + CO2 in the cytosol. 2-Oxoglutarate dehydrogenase complex (EC 1.2.1.M9, 1.2.4.2, 1.8.1.4), encoded by pra:PALO_07345 or mac:MA_1652 or pac:PPA1261 or dru:Desru_3401 or pra:PALO_04850.

Phosphonate and phosphinate metabolism
- Demethylphosphinothricin + Acetyl-CoA ⇌ N-Adpt + CoA + H+ in the cytosol. acetyl-CoA:demethylphosphinothricin N-acetyltransferase (EC 2.3.1.-, 2.3.1.183), encoded by svc:STVA_27230.

Styrene degradation
- Acrylamide + H2O → Acrylate + NH3 in the cytosol. Acrylamidase (EC 3.5.1.4), encoded by lagg:B0E33_10030 or prl:BCB70_08150 or vei:Veis_0353.

Cyanoamino acid metabolism
- H2O + (R)-Prunasin ⇌ Mandelonitrile + ALPHA-D-GLUCOSE in the cytosol. (R)-Prunasin beta-D-glucohydrolase (EC 3.2.1.118), encoded by lxy:O159_27230 or noa:BKM31_32915 or now:GBF35_11770 or pra:PALO_06090.
- (R)-Prunasin + ALPHA-D-GLUCOSE ⇌ (R)-Amygdalin + H2O in the cytosol. amygdalin beta-glucosidase (EC 3.2.1.117), encoded by lxy:O159_27230 or noa:BKM31_32915 or now:GBF35_11770 or pra:PALO_06090.

glycerol degradation V
- Glycerone + Phosphoenolpyruvate → Pyruvate + Glycerone-phosphate in the cytosol. Phosphoenolpyruvate:glycerone phosphotransferase (EC 2.7.1.121), encoded by pra:PALO_01250 or pra:PALO_01245 or cut:CUTER_04700 or aua:M673_19535 or six:BSY16_5148 or arca:HC352_05765 or pra:PALO_01240 or agg:C1N71_06580.

Metabolism of xenobiotics by cytochrome P450
- Chloral hydrate + NADH + H+ ⇌ Trichloroethanol + H2O + NAD in the cytosol. Trichloroethanol:NAD+ oxidoreductase (EC 1.1.1.1), encoded by bbr:BB0342 or bsm:BSM4216_0410 or kra:Krad_2224 or reh:H16_B1699.

Naphthalene degradation
- (2-Naphthyl)methanol + NAD ⇌ 2-Naphthaldehyde + NADH + H+ in the cytosol. Alcohol:Nad+ Oxidoreductase (EC 1.1.1.1), encoded by bbr:BB0342 or bsm:BSM4216_0410 or kra:Krad_2224 or reh:H16_B1699.
- 1-Naphthalenemethanol + NAD ⇌ 1-Naphthaldehyde + NADH + H+ in the cytosol. 1-Hydroxymethylnaphthalene:Nad+ Oxidoreductase (EC 1.1.1.1), encoded by bbr:BB0342 or bsm:BSM4216_0410 or kra:Krad_2224 or reh:H16_B1699.

Retinol metabolism
- Retinol + NAD ⇌ Retinal + NADH + H+ in the cytosol. Retinol Dehydrogenase (EC 1.1.1.1, 1.1.1.105), encoded by bbr:BB0342 or bsm:BSM4216_0410 or kra:Krad_2224 or reh:H16_B1699.

Glycosphingolipid biosynthesis - ganglio series
- GM2 + H2O ⇌ N-Acetyl-beta-D-galactosamine + GM3 in the cytosol. N-Acetyl-D-galactosaminyl-(N-acetylneuraminyl)-D-galactosyl-D- glucosylceramide N-acetylhexosaminohydrolase (EC 3.2.1.52), encoded by gdj:Gdia_1396 or avu:BK816_07350 or cfi:Celf_3081 or pra:PALO_10230.

enterobacterial common antigen biosynthesis
- Undecaprenylphosphate + UDP-N-acetylglucosamine ⇌ Undecaprenyl diphospho N-acetyl-glucosamine + UMP in the cytosol. Udp-N-Acetyl-D-Glucosamine:Undecaprenyl-Phosphate N-Acetyl-D-Glucosamine Phosphotransferase (EC 2.7.8.33), encoded by pra:PALO_04705 or gur:Gura_3046.

superpathway of seleno-compound metabolism
- O-Acetyl-L-serine + Selenide ⇌ Selenocysteine + Acetate in the cytosol. O3-Acetyl-L-serine acetate-lyase (adding hydrogen sulfide) (EC 2.5.1.47), encoded by pfla:Pflav_073950 or pra:PALO_06230.

pyruvate fermentation to acetate and lactate I
- NAD + CoA + Pyruvate ⇌ NADH + CO2 + Acetyl-CoA in the cytosol. Pyruvate Dehydrogenase (EC 1.2.1.-, 1.2.1.M10, 1.2.4.1), encoded by pra:PALO_00610 or mac:MA_1652 or pra:PALO_00605 or cacn:RN83_10670 or dru:Desru_3401 or pra:PALO_04850 or pra:PALO_06100.

Fluorobenzoate degradation
- 5-Fluoromuconolactone + H2O ⇌ F- + 2 H+ + Maleylacetate in the cytosol. 5-fluoromuconolactone lactonohydrolase (EC 3.1.1.45), encoded by llu:AKJ09_01258.
- 4-Fluoromuconolactone + H2O ⇌ 2 H+ + F- + Maleylacetate in the cytosol. 4-fluoromuconolactone lactonohydrolase (EC 3.1.1.45), encoded by llu:AKJ09_01258.

Rapoport-Luebering glycolytic shunt
- DPG + H2O ⇌ Phosphate + 2-Phospho-D-glycerate in the cytosol. Mipp1 (EC 3.1.3.80), encoded by mgk:FSB76_06585.

C5-Branched dibasic acid metabolism
- Itaconate + ATP + CoA ⇌ Itaconyl-CoA + ADP + Phosphate in the cytosol. Itaconate--CoA ligase (ADP-forming) (EC 6.2.1.5), encoded by pra:PALO_02190 or pra:PALO_02185.

Aminoacyl-tRNA biosynthesis
- Glu-tRNA(Gln) + H2O + ATP + L-Glutamine ⇌ Gln-tRNA(Gln) + ADP + Phosphate + L-Glutamate + H+ in the cytosol. Glu-Trna(Gln):L-Glutamine Amido-Ligase(Adp-Forming) (EC 6.3.5.7), encoded by prl:BCB70_02220 or pra:PALO_05320 or era:ERE_19120 or pra:PALO_05315.
- Asn-tRNA(Asn) + ADP + Phosphate + L-Glutamate + 2 H+ ⇌ Asp-tRNA(Asn) + H2O + ATP + L-Glutamine in the cytosol. Asp-tRNA(Asn):L-glutamine amido-ligase (ADP-forming) (EC 6.3.5.6), encoded by prl:BCB70_02220 or pra:PALO_05320 or era:ERE_19120 or pra:PALO_05315.

Taurine and hypotaurine metabolism
- Phosphate + Acetyl-CoA ⇌ Acetylphosphate + CoA in the cytosol. Acetyl-Coa:Phosphate Acetyltransferase (EC 2.3.1.8), encoded by alb:AEB_P3089.

Penicillin and cephalosporin biosynthesis
- Cephalosporin C + H2O ⇌ Deacetylcephalosporin C + Acetate + H+ in the cytosol. Cephalosporin-C acetylhdrolase (EC 3.1.1.41), encoded by pra:PALO_09245.
- Penam + H2O ⇌ 6-Aminopenicillanate + Carboxylic acid in the cytosol. Penicillin amidohydrolase (EC 3.5.1.11), encoded by psuu:Psuf_084930.

D-Alanine metabolism
- L-Alanine ⇌ D-Alanine in the cytosol. ALAR (EC 5.1.1.1), encoded by rrs:RoseRS_2559 or boi:BLM15_29325 or pra:PALO_10880.
- 2 D-Alanine + ATP → ADP + Phosphate + H+ + Ala-Ala in the cytosol. ALAALAr (EC 6.3.2.4), encoded by pra:PALO_10595 or pra:PALO_04270.

beta-Alanine metabolism
- 3-Hydroxypropanoyl-CoA ⇌ H2O + Acrylyl-CoA in the cytosol. 3-Hydroxypropionyl-CoA hydro-lyase (EC 4.2.1.116, 4.2.1.17), encoded by dex:HWD60_13890 or pra:PALO_01520.
- 3-Aminopropanal + H2O + NAD ⇌ NADH + 2 H+ + beta-Alanine in the cytosol. 3-aminopropanal:NAD+ oxidoreductase (EC 1.2.1.-, 1.2.1.19, 1.2.1.3), encoded by sld:T261_0279.

unsaturated, even numbered fatty acid beta-oxidation
- 3-Hydroxybutanoyl-CoA ⇌ H2O + Crotonyl-CoA in the cytosol. Atech2 (EC 4.2.1.119, 4.2.1.17, 4.2.1.55), encoded by dex:HWD60_13890 or pra:PALO_01520.

Steroid degradation
- 3-HSA + O2 + FMNH2 → 3,4-Dihydroxy-9,10-secoandrosta-1,3,5(10)-triene-9,17-dione + H2O + FMN in the cytosol. 3-Hydroxy-9,10-Secoandrosta-1,3,5(10)-Triene-9,17-Dione,Fmnh2:Oxygen Oxidoreductase (EC 1.14.14.12), encoded by psee:FRP1_14680.

N-Glycan biosynthesis
- Dolichyl phosphate + H+ + GDP-mannose ⇌ Dolichyl phosphate D-mannose + GDP in the cytosol. GDPmannose:dolichyl-phosphate O-beta-D-mannosyltransferase (EC 2.4.1.83), encoded by pra:PALO_04875 or dwd:DSCW_06850 or sat:SYN_02391.

ribose phosphorylation
- Ribose ⇌ beta-D-Ribofuranose in the cytosol. D-Ribose Pyranase (EC 5.-.-.-, 5.4.99.-, 5.4.99.62), encoded by pra:PALO_10460.

Geraniol degradation
- (2E)-5-Methylhexa-2,4-dienoyl-CoA + H2O ⇌ 3-Hydroxy-5-methylhex-4-enoyl-CoA in the cytosol. 3-hydroxy-5-methylhex-4-enoyl-CoA hydro-lyase (EC 4.2.1.-, 4.2.1.17), encoded by pra:PALO_01520.

cyanate degradation
- H+ + H2CO3 ⇌ H2O + CO2 in the cytosol. Carbonic acid hydro-lyase (EC 4.2.1.1), encoded by pra:PALO_05800.

Lipoic acid metabolism
- Apoprotein + Octanoyl-ACP ⇌ Protein N6-(octanoyl)lysine + H+ + ACP in the cytosol. octanoyl-[acp]:protein N6-octanoyltransferase (EC 2.3.1.181), encoded by pra:PALO_07350.

Flavone and flavonol biosynthesis
- Luteolin 7-O-[beta-D-glucuronosyl-(1->2)-beta-D-glucuronide]-4'-O-beta-D- glucuronide + H2O ⇌ Luteolin 7-O-beta-D-diglucuronide + beta-D-Glucuronic acid in the cytosol. beta-D-glucuronoside glucuronosohydrolase (EC 3.2.1.31), encoded by pad:TIIST44_04510.

Synthesis and degradation of ketone bodies
- (R)-3-Hydroxybutanoate + NAD ⇌ Acetoacetate + NADH + H+ in the cytosol. 3-Hydroxybutanoate:Nad+ Oxidoreductase, Glyoxysome (EC 1.1.1.30), encoded by adt:APT56_05860.

Carotenoid biosynthesis
- FADH2 + (4E,6E,8E,10E,12E,14E,16E,18E,20E)-2,6,10,15,19,23-hexamethyltetracosa-2,4,6,8,10,12,14,16,18,20,22-undecaene → 4,4'-Diaponeurosporene + FAD in the cytosol. 4,4'-Diapophytoene:Fad Oxidoreductase (EC 1.3.8.2), encoded by mgg:MPLG2_2121.
- Dehydrosqualene → 4,4'-Diaponeurosporene + 6 H+ in the cytosol. 4,4'-Diapophytoene:Fad Oxidoreductase (EC 1.3.8.2), encoded by mgg:MPLG2_2121.

iron reduction and absorption
- 2 Fe2+ [extracellular] → 2 Fe2+ [cytosol]. RXN-9458.ce, no gene assigned.

L-lysine biosynthesis I
- Pyruvate + L-Aspartate4-semialdehyde → Dihydrodipicolinate + 2 H2O + H+ in the cytosol. L-Aspartate-4-Semialdehyde Hydro-Lyase (Adding Pyruvate And Cyclizing) (EC 4.2.1.52), no gene assigned.

poly(ribitol phosphate) wall teichoic acid biosynthesis I (B. subtilis)
- Undecaprenyl diphospho N-acetyl-glucosamine + UDP-N-acetyl-D-mannosamine → N-Acetyl-beta-D-mannosaminyl-1,4-N-acetyl-D- glucosaminyldiphosphoundecaprenol + UDP in the cytosol. Udp-N-Acetyl-D-Mannosamine:N-Acetyl-Beta-D-Glucosaminyldiphosphoundecaprenol Beta-1,4-N-Acetylmannosaminyltransferase (EC 2.4.1.187), no gene assigned.

vanillin biosynthesis I
- H2O + 4-Coumarate → Acetate + p-Hydroxybenzaldehyde in the cytosol. RXN-8871 (EC 3.5.1.-), no gene assigned.

C4 photosynthetic carbon assimilation cycle, NAD-ME type
- L-Alanine [extracellular] → L-Alanine [cytosol]. L-alanine transport via diffusion (extracellular to periplasm), no gene assigned.